28188.26 (emmamglass/Bacterial_Pathogens_GENRE_Database): Tyrosine metabolism
Organism: Capnocytophaga canimorsus
3 reactions and 3 genes.
The model file names no subsystems; reactions are grouped by the subsystem or pathway that their identifiers have in BiGG, VMH, KEGG or MetaCyc, so a group may be only a fragment of its pathway.
The model names genes by KEGG entries, such as sdj:NCTC13534_04674. These are probably homologs, not this organism's own genes.

reaction | equation | compartment | EC | gene rule | PMID
rxn00801_c: 3-Fumarylpyruvate Fumarylhydrolase | 3-Fumarylpyruvate + H2O -> Fumarate + Pyruvate + H+ | cytosol | 3.7.1.-, 3.7.1.20, 3.7.1.5 | sdj:NCTC13534_04674 | -
rxn38106_c: 4-Fumarylacetoacetate fumarylhydrola | Fumarylacetoacetate + H2O -> Acetoacetate + H+ + Fumarate | cytosol | 3.7.1.2 | ccm:Ccan_14890 | -
rxn01494_c: 3,4-Dihydroxy-L-Phenylalanine:Oxygen 4,5-Oxidoreductase (Recyclizing) | L-Dopa + O2 -> 4-(L-Alanin-3-yl)-2-hydroxy-cis,cis-muconate 6-semialdehyde + H+ | cytosol | 1.13.11.-, 1.13.11.29 | mtv:RVBD_0781 | -